# Biosynthesis of amino acids - Ceratosolen solmsi marchali (fig wasp)
KEGG pathway csol01230
Organism: Ceratosolen solmsi marchali (fig wasp) (Eukaryotes > Animals > Insects > Hymenoptera)
Genes are placed on KEGG's reference pathway by orthology. The organism may not use every step.
Class: Pathway map

This map presents a modular architecture of the biosynthesis pathways of twenty amino acids, which may be viewed as consisting of the core part and its extensions. The core part is the KEGG module for conversion of three-carbon compounds from glyceraldehyde-3P to pyruvate, together with the pathways around serine and glycine. This KEGG module is the most conserved one in the KEGG MODULE database and is found in almost all the completely sequenced genomes. The extensions are the pathways containing the reaction modules RM001, RM033, RM032, and RM002 for biosynthesis of branched-chain amino acids (left) and basic amino acids (bottom), and the pathways for biosynthesis of histidine and aromatic amino acids (top right). It is interesting to note that the so-called essential amino acids that cannot be synthesized in human and other organisms generally appear in these extensions. Furthermore, the bottom extension of basic amino acids appears to be most divergent containing multiple pathways for lysine biosynthesis and multiple gene sets for arginine biosynthesis.

Pentose phosphate pathway, non-oxidative phase, fructose-6P => ribose-5P (module M00007, complete in this genome):
1. D-Fructose 6-phosphate + D-Glyceraldehyde 3-phosphate <=> D-Erythrose 4-phosphate + D-Xylulose 5-phosphate (R01067, EC 2.2.1.1). Catalysed by transketolase: 105365707.
2. D-Erythrose 4-phosphate + D-Fructose 6-phosphate <=> Sedoheptulose 7-phosphate + D-Glyceraldehyde 3-phosphate. Sedoheptulose 7-phosphate + D-Glyceraldehyde 3-phosphate <=> D-Erythrose 4-phosphate + D-Fructose 6-phosphate (R08575, EC 2.2.1.2). Catalysed by transaldolase: Taldo (105363731).
3. Sedoheptulose 7-phosphate + D-Glyceraldehyde 3-phosphate <=> D-Ribose 5-phosphate + D-Xylulose 5-phosphate (R01641, EC 2.2.1.1). Catalysed by transketolase: 105365707.
4. D-Xylulose 5-phosphate <=> D-Ribulose 5-phosphate. D-Ribulose 5-phosphate <=> D-Xylulose 5-phosphate (R01529, EC 5.1.3.1). Catalysed by ribulose-phosphate 3-epimerase: Rpe (105361338).
5. D-Ribulose 5-phosphate <=> D-Ribose 5-phosphate. D-Ribose 5-phosphate <=> D-Ribulose 5-phosphate (R01056, EC 5.3.1.6). Catalysed by ribose 5-phosphate isomerase A: Rpi (105360466).

Citrate cycle, first carbon oxidation, oxaloacetate => 2-oxoglutarate (module M00010, complete in this genome):
1. Oxaloacetate + Acetyl-CoA => Citrate. Citrate + CoA <=> Acetyl-CoA + H2O + Oxaloacetate (R00351, EC 2.3.3.1). Catalysed by citrate synthase: kdn (105360228), 105362644.
2. Citrate => Isocitrate. Citrate <=> cis-Aconitate + H2O (R01325, EC 4.2.1.3). Catalysed by aconitate hydratase: 105362114, 105368006. Then: Isocitrate <=> cis-Aconitate + H2O (R01900, EC 4.2.1.3). Catalysed by aconitate hydratase: 105362114, 105368006. Alternatively: Citrate <=> Isocitrate (R01324, EC 4.2.1.3). Catalysed by aconitate hydratase: 105362114, 105368006.
3. Isocitrate => 2-Oxoglutarate. Isocitrate + NADP+ <=> Oxalosuccinate + NADPH + H+ (R01899, EC 1.1.1.42). Catalysed by isocitrate dehydrogenase: Idh (105368315). Then: Oxalosuccinate <=> 2-Oxoglutarate + CO2 (R00268, EC 1.1.1.42). Catalysed by isocitrate dehydrogenase: Idh. Alternatively: Isocitrate + NADP+ <=> 2-Oxoglutarate + CO2 + NADPH + H+ (R00267, EC 1.1.1.42). Catalysed by isocitrate dehydrogenase: Idh. Alternatively: Isocitrate + NAD+ <=> 2-Oxoglutarate + CO2 + NADH + H+ (R00709, EC 1.1.1.41). Catalysed by isocitrate dehydrogenase (NAD+): Idh3g (105359917), Idh3b (105361700), Idh3a (105366103).

Serine biosynthesis, glycerate-3P => serine (module M00020, complete in this genome):
1. 3-Phospho-D-glycerate <=> 3-Phosphonooxypyruvate. 3-Phospho-D-glycerate + NAD+ <=> 3-Phosphonooxypyruvate + NADH + H+ (R01513, EC 1.1.1.95). Catalysed by D-3-phosphoglycerate dehydrogenase / 2-oxoglutarate reductase: 105359126.
2. 3-Phosphonooxypyruvate <=> O-Phospho-L-serine. O-Phospho-L-serine + 2-Oxoglutarate <=> 3-Phosphonooxypyruvate + L-Glutamate (R04173, EC 2.6.1.52). Catalysed by phosphoserine aminotransferase: 105360973.
3. O-Phospho-L-serine => L-Serine. O-Phospho-L-serine + H2O <=> L-Serine + Orthophosphate (R00582, EC 3.1.3.3). Catalysed by phosphoserine phosphatase: aay (105359892).

Proline biosynthesis, glutamate => proline (module M00015, complete in this genome):
1. L-Glutamate => L-Glutamyl 5-phosphate. ATP + L-Glutamate <=> ADP + L-Glutamyl 5-phosphate (R00239, EC 2.7.2.11). Catalysed by delta-1-pyrroline-5-carboxylate synthetase: P5CS (105359176).
2. L-Glutamyl 5-phosphate => L-Glutamate 5-semialdehyde. L-Glutamate 5-semialdehyde + Orthophosphate + NADP+ <=> L-Glutamyl 5-phosphate + NADPH + H+ (R03313, EC 1.2.1.41). Catalysed by delta-1-pyrroline-5-carboxylate synthetase: P5CS.
3. L-Glutamate 5-semialdehyde => (S)-1-Pyrroline-5-carboxylate. L-Glutamate 5-semialdehyde <=> (S)-1-Pyrroline-5-carboxylate + H2O (R03314). Non-enzymatic.
4. (S)-1-Pyrroline-5-carboxylate => L-Proline. L-Proline + NADP+ <=> (S)-1-Pyrroline-5-carboxylate + NADPH + H+ (R01251, EC 1.5.1.2). Catalysed by pyrroline-5-carboxylate reductase: 105363767, P5cr (105364006).

Cysteine biosynthesis, homocysteine + serine => cysteine (module M00338, complete in this genome):
1. L-Serine + L-Homocysteine => L-Cystathionine. L-Serine + L-Homocysteine <=> L-Cystathionine + H2O (R01290, EC 4.2.1.22). Catalysed by cystathionine beta-synthase: Cbs (105367239).
2. L-Cystathionine => L-Cysteine. L-Cystathionine + H2O <=> L-Cysteine + Ammonia + 2-Oxobutanoate (R01001, EC 4.4.1.1). Catalysed by cystathionine gamma-lyase: Cth (105365054).

Glycolysis, core module involving three-carbon compounds (module M00002, partly present):
1. Glycerone phosphate <=> D-Glyceraldehyde 3-phosphate. D-Glyceraldehyde 3-phosphate <=> Glycerone phosphate (R01015, EC 5.3.1.1). Catalysed by triosephosphate isomerase (TIM): Tpi (105365886).
2. D-Glyceraldehyde 3-phosphate <=> 3-Phospho-D-glyceroyl phosphate. Reaction R01061 or R01063. No gene is listed for this step.
3. 3-Phospho-D-glyceroyl phosphate <=> 3-Phospho-D-glycerate. ATP + 3-Phospho-D-glycerate <=> ADP + 3-Phospho-D-glyceroyl phosphate (R01512, EC 2.7.2.3). Catalysed by phosphoglycerate kinase: Pgk (105363262).
4. 3-Phospho-D-glycerate <=> 2-Phospho-D-glycerate. 2-Phospho-D-glycerate <=> 3-Phospho-D-glycerate (R01518, EC 5.4.2.11). Catalysed by 2,3-bisphosphoglycerate-dependent phosphoglycerate mutase: Pglym78 (105367887).
5. 2-Phospho-D-glycerate <=> Phosphoenolpyruvate. 2-Phospho-D-glycerate <=> Phosphoenolpyruvate + H2O (R00658, EC 4.2.1.11). Catalysed by enolase 1/2/3: 105360320, Eno (105365546), 105367008.
6. Phosphoenolpyruvate => Pyruvate. ATP + Pyruvate <=> ADP + Phosphoenolpyruvate (R00200, EC 2.7.1.40). Catalysed by pyruvate kinase: 105360972.

Further reactions:
3-Methyl-2-oxobutanoic acid <=> L-Valine. L-Valine + 2-Oxoglutarate <=> 3-Methyl-2-oxobutanoic acid + L-Glutamate (R01214, EC 2.6.1.42). Catalysed by branched-chain amino acid aminotransferase: Bcat (105364935).
(S)-3-Methyl-2-oxopentanoic acid <=> L-Isoleucine. L-Isoleucine + 2-Oxoglutarate <=> (S)-3-Methyl-2-oxopentanoic acid + L-Glutamate (R02199, EC 2.6.1.42). Catalysed by branched-chain amino acid aminotransferase: Bcat.
L-Methionine => S-Adenosyl-L-methionine. Orthophosphate + Diphosphate + S-Adenosyl-L-methionine <=> ATP + L-Methionine + H2O (R00177, EC 2.5.1.6). Catalysed by S-adenosylmethionine synthetase: Sam-S (105368176).
N-Acetylornithine => L-Ornithine. N-Acetylornithine + H2O <=> Acetate + L-Ornithine (R00669, EC 3.5.1.14). Catalysed by aminoacylase: 105359781.
L-Arginine => L-Ornithine + Urea. L-Arginine + H2O <=> L-Ornithine + Urea (R00551, EC 3.5.3.1). Catalysed by arginase: arg (105363204).
D-Fructose 6-phosphate <=> D-Fructose 1,6-bisphosphate. ATP + D-Fructose 6-phosphate <=> ADP + D-Fructose 1,6-bisphosphate (R00756, EC 2.7.1.11). Catalysed by 6-phosphofructokinase 1: Pfk (105363131).
D-Fructose 1,6-bisphosphate <=> D-Glyceraldehyde 3-phosphate. D-Fructose 1,6-bisphosphate <=> Glycerone phosphate + D-Glyceraldehyde 3-phosphate (R01068, EC 4.1.2.13). Catalysed by fructose-bisphosphate aldolase, class I: Ald1 (105362574).
Phenylpyruvate => L-Phenylalanine. L-Phenylalanine + 2-Oxoglutarate <=> Phenylpyruvate + L-Glutamate (R00694, EC 2.6.1.1). Catalysed by aspartate aminotransferase, cytoplasmic: Got1 (105361848); aspartate aminotransferase, mitochondrial: Got2 (105367496).
3-(4-Hydroxyphenyl)pyruvate => L-Tyrosine. L-Tyrosine + 2-Oxoglutarate <=> 3-(4-Hydroxyphenyl)pyruvate + L-Glutamate (R00734, EC 2.6.1.1). Catalysed by aspartate aminotransferase, cytoplasmic: Got1; aspartate aminotransferase, mitochondrial: Got2.
D-Ribose 5-phosphate => 5-Phospho-alpha-D-ribose 1-diphosphate. ATP + D-Ribose 5-phosphate <=> AMP + 5-Phospho-alpha-D-ribose 1-diphosphate (R01049, EC 2.7.6.1). Catalysed by ribose-phosphate pyrophosphokinase: Prps (105366843).
Pyruvate => Oxaloacetate. ATP + Pyruvate + HCO3- <=> ADP + Orthophosphate + Oxaloacetate (R00344, EC 6.4.1.1). Catalysed by pyruvate carboxylase: PCB (105368272).
L-Aspartate <=> Oxaloacetate. L-Aspartate + 2-Oxoglutarate <=> Oxaloacetate + L-Glutamate (R00355, EC 2.6.1.1). Catalysed by aspartate aminotransferase, cytoplasmic: Got1; aspartate aminotransferase, mitochondrial: Got2.
L-Aspartate => L-Asparagine. ATP + L-Aspartate + L-Glutamine + H2O <=> AMP + Diphosphate + L-Asparagine + L-Glutamate (R00578, EC 6.3.5.4). Catalysed by asparagine synthase (glutamine-hydrolysing): AsnS (105365344).
L-Glutamate => L-Glutamine. ATP + L-Glutamate + Ammonia <=> ADP + Orthophosphate + L-Glutamine (R00253, EC 6.3.1.2). Catalysed by glutamine synthetase: Gs2 (105368187), 105368188.
L-Threonine <=> Glycine. L-Threonine <=> Glycine + Acetaldehyde (R00751, EC 4.1.2.48). Catalysed by threonine aldolase: 105366386.
Glycine <=> L-Serine. 5,10-Methylenetetrahydrofolate + Glycine + H2O <=> Tetrahydrofolate + L-Serine (R00945, EC 2.1.2.1). Catalysed by glycine hydroxymethyltransferase: Shmt (105368392).
2-Oxoglutarate <=> L-Glutamate. L-Alanine + 2-Oxoglutarate <=> Pyruvate + L-Glutamate (R00258, EC 2.6.1.2). Catalysed by alanine transaminase: 105363302.
(S)-1-Pyrroline-5-carboxylate => L-Proline. L-Proline + NAD+ <=> (S)-1-Pyrroline-5-carboxylate + NADH + H+ (R01248, EC 1.5.1.2). Catalysed by pyrroline-5-carboxylate reductase: 105363767, P5cr.
L-Phenylalanine => L-Tyrosine. Tetrahydrobiopterin + L-Phenylalanine + Oxygen <=> Dihydrobiopterin + L-Tyrosine + H2O (R01795, EC 1.14.16.1). Catalysed by phenylalanine-4-hydroxylase: Hn (105367470).
L-Leucine <=> 4-Methyl-2-oxopentanoate. L-Leucine + 2-Oxoglutarate <=> 4-Methyl-2-oxopentanoate + L-Glutamate (R01090, EC 2.6.1.42). Catalysed by branched-chain amino acid aminotransferase: Bcat.

Other genes on the map:
105368803: LOW QUALITY PROTEIN: putative glutamate synthase [NADPH] [K00264; EC 1.4.1.14]

Modules complete in this genome:
Serine biosynthesis, glycerate-3P => serine (M00020)
Cysteine biosynthesis, homocysteine + serine => cysteine (M00338)
Citrate cycle, first carbon oxidation, oxaloacetate => 2-oxoglutarate (M00010)
PRPP biosynthesis, ribose-5P => PRPP (M00005)
Pentose phosphate pathway, non-oxidative phase, fructose-6P => ribose-5P (M00007)
Proline biosynthesis, glutamate => proline (M00015)
